One subsystem of protein (wtscott31/megasphaera-mjr8396c-gem), a genome-scale metabolic model of an organism or community that the file does not name: 4 reactions and 1 gene.

reaction | equation | compartment | EC | gene rule | PMID
1D-myo-inositol-3-phosphate lyase (isomerizing) | D-glucose-6-phosphate <=> Inositol 3-phosphate | cytosol | 5.5.1.4 | WP_038443926.1 | -
1D-myo-inositol-3-phosphate lyase (isomerizing) | 6-O-phosphonato-alpha-D-glucopyranose <=> Inositol 3-phosphate | cytosol | 5.5.1.4 | WP_038443926.1 | -
1D-myo-inositol-3-phosphate lyase (isomerizing) | beta-D-Glucose 6-phosphate <=> Inositol 3-phosphate | cytosol | 5.5.1.4 | WP_038443926.1 | -
myo-Inositol Synthesis | H2O + D-glucose-6-phosphate => Phosphate + L-Inositol | cytosol | 5.5.1.4 | WP_038443926.1 | -

Subsystem: mycothiol biosynthesis